Lactobacillus acetotolerans strain UBA5490 (Tjmoutinho/Lactobacillus): Pyruvate metabolism
Organism: Lactobacillus acetotolerans
8 reactions and 8 genes.
The model file names no subsystems; reactions are grouped by the subsystem or pathway that their identifiers have in BiGG, VMH, KEGG or MetaCyc, so a group may be only a fragment of its pathway.

1. (R)-Lactate:ferricytochrome-c 2-oxidoreductase, EC 1.1.2.4
   2 Cytochrome c3+ + D-Lactate <-> Pyruvate + 2 H+ + 2 Cytochrome c2+  (cytosol)
   Genes: 1600_._24_._peg_._443 or 1600_._24_._peg_._588

2. Pyruvate:oxygen 2-oxidoreductase (phosphorylating), EC 1.2.3.3
   O2 + Phosphate + Pyruvate + H+ -> CO2 + H2O2 + Acetylphosphate  (cytosol)
   Genes: 1600_._24_._peg_._537

3. (R)-Lactate:NAD+ oxidoreductase, EC 1.1.1.28
   NAD + D-Lactate <-> NADH + Pyruvate + H+  (cytosol)
   Genes: (1600_._24_._peg_._443 or 1600_._24_._peg_._588) or (1600_._24_._peg_._443 or 1600_._24_._peg_._588)

4. (S)-Lactate:ferricytochrome-c 2-oxidoreductase, EC 1.1.2.3
   2 Cytochrome c3+ + L-Lactate <-> Pyruvate + 2 H+ + 2 Cytochrome c2+  (cytosol)
   Genes: 1600_._24_._peg_._1193 or 1600_._24_._peg_._471

5. oxaloacetate carboxy-lyase (pyruvate-forming), EC 1.1.1.38, 1.1.1.40, 4.1.1.112
   Oxaloacetate + H+ -> CO2 + Pyruvate  (cytosol)
   Genes: 1600_._24_._peg_._1014

6. (S)-Malate:NADP+ oxidoreductase(oxaloacetate-decarboxylating), EC 1.1.1.40
   NADP + L-Malate -> NADPH + CO2 + Pyruvate  (cytosol)
   Genes: 1600_._24_._peg_._582

7. (S)-lactate acetaldehyde-lyase (formate-forming), EC 4.1.2.36
   L-Lactate <-> Formate + Acetaldehyde  (cytosol)
   Genes: 1600_._24_._peg_._204

8. 2-Oxopropanal:NADP+ oxidoreductase, EC 1.2.1.49
   H2O + NADP + 2-Oxopropanal -> NADPH + Pyruvate + 2 H+  (cytosol)